SRR9220442.asm1 (Gibbons-Lab/2021_microbiome_course_data): Membrane Lipid Metabolism
Organism: an organism or community that the file does not name
33 reactions and 5 genes.
The model file names no subsystems; reactions are grouped by the subsystem or pathway that their identifiers have in BiGG, VMH, KEGG or MetaCyc, so a group may be only a fragment of its pathway.

1. Acetyl-CoA carboxylase (ACCOAC), EC 6.4.1.2
   Acetyl-CoA + ATP + Bicarbonate => ADP + H+ + Malonyl CoA + Phosphate  (cytosol)
   Genes: k141_18_289 or k141_18_290 or (k141_18_289 and k141_18_290)

2. Malonyl-CoA-ACP transacylase (MCOATA), EC 2.3.1.-, 2.3.1.0, 2.3.1.39, 2.3.1.85, 2.3.1.86
   Acyl carrier protein + Malonyl CoA <=> CoA + Malonyl-[acyl-carrier protein]  (cytosol)
   Genes: k141_18_291

3. Acyl-CoA dehydrogenase (hexadecanoyl-CoA) (ACOAD7f), EC 1.3.3.6, 1.3.8.7, 1.3.8.8, 1.3.8.9, 1.3.99.-, 1.3.99.3
   FAD + Palmitoyl-CoA (n-C16:0CoA) <=> FADH2 + Trans-Hexadec-2-enoyl-CoA  (cytosol)

4. 3-cis-2-trans-enoyl-CoA isomerase (CTECOAI7), EC 5.3.3.8
   Hexadecenoyl-CoA (n-C16:1CoA) <=> Trans-Hexadec-2-enoyl-CoA  (cytosol)
   Genes: k141_17_239

5. 3-hydroxyacyl-CoA dehydratase (3-hydroxyhexadecanoyl-CoA) (ECOAH7), EC 4.2.1.17, 4.2.1.74
   (S)-3-Hydroxyhexadecanoyl-CoA <=> H2O + Trans-Hexadec-2-enoyl-CoA  (cytosol)
   Genes: k141_17_239

6. Acetyl-CoA:oxalate CoA-transferase (ACOXT)
   Acetyl-CoA + Oxalate <=> Acetate + Oxalyl-CoA  (cytosol)
   Genes: k141_14_71

7. 3-cis-2-trans-enoyl-CoA isomerase (CTECOAI6), EC 5.3.3.8
   Tetradecenoyl-CoA (n-C14:1CoA) <=> Trans-Tetradec-2-enoyl-CoA  (cytosol)
   Genes: k141_17_239

8. 3-hydroxyacyl-CoA dehydratase (3-hydroxytetradecanoyl-CoA) (ECOAH6), EC 4.2.1.17, 4.2.1.74
   (S)-3-Hydroxytetradecanoyl-CoA <=> H2O + Trans-Tetradec-2-enoyl-CoA  (cytosol)
   Genes: k141_17_239

9. 3-cis-2-trans-enoyl-CoA isomerase (CTECOAI8), EC 5.3.3.8
   Octadecenoyl-CoA (n-C18:1CoA) <=> Trans-Octadec-2-enoyl-CoA  (cytosol)
   Genes: k141_17_239

10. 3-hydroxyacyl-CoA dehydratase (3-hydroxyoctadecanoyl-CoA) (ECOAH8), EC 4.2.1.134, 4.2.1.17
   (S)-3-Hydroxyoctadecanoyl-CoA <=> H2O + Trans-Octadec-2-enoyl-CoA  (cytosol)
   Genes: k141_17_239

11. 3-hydroxyacyl-CoA dehydrogenase (3-hydroxyacyl-CoA dehydrogenase (3-oxovaleryl-CoA)) (HVCD)
   3-Ocopentanoyl-CoA + H+ + NADH <=> 3-Hydroxypentoyl-CoA + NAD+  (cytosol)
   Genes: k141_17_239

12. 3-hydroxyacyl-CoA dehydratase (3-hydroxypentanoyl-CoA) (VECOAH)
   3-Hydroxypentoyl-CoA <=> H2O + Pent-2-enoyl-CoA  (cytosol)
   Genes: k141_17_239

13. 3-hydroxyacyl-CoA dehydratase (3-hydroxybutanoyl-CoA) (ECOAH1), EC 4.2.1.150, 4.2.1.17, 4.2.1.55
   (S)-3-Hydroxybutanoyl-CoA <=> Crotonoyl-CoA + H2O  (cytosol)
   Genes: k141_17_239

14. 3-hydroxyacyl-CoA dehydratase (3-hydroxyhexanoyl-CoA) (ECOAH2), EC 4.2.1.17, 4.2.1.74
   (S)-3-Hydroxyhexanoyl-CoA <=> H2O + Trans-Hex-2-enoyl-CoA  (cytosol)
   Genes: k141_17_239

15. 3-hydroxyacyl-CoA dehydratase (3-hydroxyoctanoyl-CoA) (ECOAH3), EC 4.2.1.17, 4.2.1.74
   (S)-3-Hydroxyoctanoyl-CoA <=> H2O + Trans-Oct-2-enoyl-CoA  (cytosol)
   Genes: k141_17_239

16. 3-hydroxyacyl-CoA dehydratase (3-hydroxydecanoyl-CoA) (ECOAH4), EC 4.2.1.17, 4.2.1.74
   (S)-3-Hydroxydecanoyl-CoA <=> Trans-Dec-2-enoyl-CoA + H2O  (cytosol)
   Genes: k141_17_239

17. 3-hydroxyacyl-CoA dehydratase (3-hydroxydodecanoyl-CoA) (ECOAH5), EC 4.2.1.17, 4.2.1.74
   (S)-3-Hydroxydodecanoyl-CoA <=> Trans-Dodec-2-enoyl-CoA + H2O  (cytosol)
   Genes: k141_17_239

18. 3-hydroxyacyl-CoA dehydrogenase (acetoacetyl-CoA) (HACD1), EC 1.1.1.35
   Acetoacetyl-CoA + H+ + NADH <=> (S)-3-Hydroxybutanoyl-CoA + NAD+  (cytosol)
   Genes: k141_17_239

19. 3-hydroxyacyl-CoA dehydrogenase (acetoacetyl-CoA) (HACD1i), EC 1.1.1.35
   (S)-3-Hydroxybutanoyl-CoA + NAD+ => Acetoacetyl-CoA + H+ + NADH  (cytosol)
   Genes: k141_17_239

20. 3-hydroxyacyl-CoA dehydrogenase (3-oxohexanoyl-CoA) (HACD2), EC 1.1.1.211, 1.1.1.35
   3-Oxohexanoyl-CoA + H+ + NADH <=> (S)-3-Hydroxyhexanoyl-CoA + NAD+  (cytosol)
   Genes: k141_17_239

21. 3-hydroxyacyl-CoA dehydrogenase (3-oxohexanoyl-CoA) (HACD2i), EC 1.1.1.211, 1.1.1.35
   (S)-3-Hydroxyhexanoyl-CoA + NAD+ => 3-Oxohexanoyl-CoA + H+ + NADH  (cytosol)
   Genes: k141_17_239

22. 3-hydroxyacyl-CoA dehydrogenase (3-oxooctanoyl-CoA) (HACD3), EC 1.1.1.211, 1.1.1.35
   3-Oxooctanoyl-CoA + H+ + NADH <=> (S)-3-Hydroxyoctanoyl-CoA + NAD+  (cytosol)
   Genes: k141_17_239

23. 3-hydroxyacyl-CoA dehydrogenase (3-oxooctanoyl-CoA) (HACD3i), EC 1.1.1.211, 1.1.1.35
   (S)-3-Hydroxyoctanoyl-CoA + NAD+ => 3-Oxooctanoyl-CoA + H+ + NADH  (cytosol)
   Genes: k141_17_239

24. 3-hydroxyacyl-CoA dehydrogenase (3-oxodecanoyl-CoA) (HACD4), EC 1.1.1.211, 1.1.1.35
   3-Oxodecanoyl-CoA + H+ + NADH <=> (S)-3-Hydroxydecanoyl-CoA + NAD+  (cytosol)
   Genes: k141_17_239

25. 3-hydroxyacyl-CoA dehydrogenase (3-oxodecanoyl-CoA) (HACD4i), EC 1.1.1.211, 1.1.1.35
   (S)-3-Hydroxydecanoyl-CoA + NAD+ => 3-Oxodecanoyl-CoA + H+ + NADH  (cytosol)
   Genes: k141_17_239

26. 3-hydroxyacyl-CoA dehydrogenase (3-oxododecanoyl-CoA) (HACD5), EC 1.1.1.211, 1.1.1.35
   3-Oxododecanoyl-CoA + H+ + NADH <=> (S)-3-Hydroxydodecanoyl-CoA + NAD+  (cytosol)
   Genes: k141_17_239

27. 3-hydroxyacyl-CoA dehydrogenase (3-oxododecanoyl-CoA) (HACD5i), EC 1.1.1.211, 1.1.1.35
   (S)-3-Hydroxydodecanoyl-CoA + NAD+ => 3-Oxododecanoyl-CoA + H+ + NADH  (cytosol)
   Genes: k141_17_239

28. 3-hydroxyacyl-CoA dehydrogenase (3-oxotetradecanoyl-CoA) (HACD6), EC 1.1.1.211, 1.1.1.35
   3-Oxotetradecanoyl-CoA + H+ + NADH <=> (S)-3-Hydroxytetradecanoyl-CoA + NAD+  (cytosol)
   Genes: k141_17_239

29. 3-hydroxyacyl-CoA dehydrogenase (3-oxotetradecanoyl-CoA) (HACD6i), EC 1.1.1.211, 1.1.1.35
   (S)-3-Hydroxytetradecanoyl-CoA + NAD+ => 3-Oxotetradecanoyl-CoA + H+ + NADH  (cytosol)
   Genes: k141_17_239

30. 3-hydroxyacyl-CoA dehydrogenase (3-oxohexadecanoyl-CoA) (HACD7), EC 1.1.1.211, 1.1.1.35
   3-Oxohexadecanoyl-CoA + H+ + NADH <=> (S)-3-Hydroxyhexadecanoyl-CoA + NAD+  (cytosol)
   Genes: k141_17_239

31. 3-hydroxyacyl-CoA dehydrogenase (3-oxohexadecanoyl-CoA) (HACD7i), EC 1.1.1.211, 1.1.1.35
   (S)-3-Hydroxyhexadecanoyl-CoA + NAD+ => 3-Oxohexadecanoyl-CoA + H+ + NADH  (cytosol)
   Genes: k141_17_239

32. 3-hydroxyacyl-CoA dehydrogenase (3-oxooctadecanoyl-CoA), peroxisomal (HACD8), EC 1.1.1.35
   3-Oxooctadecanoyl-CoA + H+ + NADH <=> (S)-3-Hydroxyoctadecanoyl-CoA + NAD+  (cytosol)
   Genes: k141_17_239

33. 3-hydroxyacyl-CoA dehydrogenase (3-oxooctadecanoyl-CoA) (HACD8i), EC 1.1.1.35
   (S)-3-Hydroxyoctadecanoyl-CoA + NAD+ => 3-Oxooctadecanoyl-CoA + H+ + NADH  (cytosol)
   Genes: k141_17_239